One subsystem of Lactobacillus sp. UMNPBX2 (Tjmoutinho/Lactobacillus), a genome-scale metabolic model of Lactobacillus sp. UMNPBX2: 7 reactions and 4 genes.
The model file names no subsystems; reactions are grouped by the subsystem or pathway that their identifiers have in BiGG, VMH, KEGG or MetaCyc, so a group may be only a fragment of its pathway.

1. UDP-N-acetylmuramoyl-L-alanyl-D-glutamate:L-lysine gamma-ligase (ADP-forming), EC 6.3.2.7
   ATP + L-Lysine + UDP-N-acetylmuramoyl-L-alanyl-D-glutamate <-> ADP + Phosphate + H+ + UDP-N-acetylmuramoyl-L-alanyl-D-glutamyl-L-lysine  (cytosol)
   Genes: 2042045_._3_._peg_._589

2. Undecaprenyl-diphosphate phosphohydrolase, EC 3.6.1.27
   H2O + Bactoprenyl diphosphate -> Phosphate + 2 H+ + Undecaprenylphosphate  (cytosol)

3. UDPMurAc(oyl-L-Ala-D-gamma-Glu-L-Lys-D-Ala-D-Ala):undecaprenyl-phosphate phospho-N-acetylmuramoyl-pentapeptide-transferase, EC 2.7.8.13
   Undecaprenylphosphate + UDPMurAc(oyl-L-Ala-D-gamma-Glu-L-Lys-D-Ala-D-Ala) <-> UMP + MurAc(oyl-L-Ala-D-gamma-Glu-L-Lys-D-Ala-D-Ala)-diphospho- undecaprenol  (cytosol)
   Genes: 2042045_._3_._peg_._155

4. UDP-N-acetylmuramoyl-L-alanyl-gamma-D-glutamyl-meso-2,6-diaminopimeloyl-D-alanyl-D-alanine:undecaprenyl-phosphate phospho-N-acetylmuramoyl-pentapeptide-transferase, EC 2.7.8.13
   Undecaprenylphosphate + UDP-N-acetylmuramoyl-L-alanyl-D-glutamyl-6-carboxy-L-lysyl-D-alanyl- D-alanine <-> UMP + Undecaprenyl-diphospho-N-acetylmuramoyl-L-alanyl-D-glutamyl-meso-2-6-diaminopimeloyl-D-alanyl-D-alanine  (cytosol)
   Genes: 2042045_._3_._peg_._155

5. UDP-N-acetyl-D-glucosamine:undecaprenyl-diphospho-N-acetylmuramoyl-L-alanyl-gamma-D-glutamyl-meso-2,6-diaminopimeloyl-D-alanyl-D-alanine 4-beta-N-acetylglucosaminlytransferase, EC 2.4.1.227
   UDP-N-acetylglucosamine + Undecaprenyl-diphospho-N-acetylmuramoyl-L-alanyl-D-glutamyl-meso-2-6-diaminopimeloyl-D-alanyl-D-alanine <-> UDP + Undecaprenyl-diphospho-N-acetylmuramoyl--N-acetylglucosamine-L-ala-D-glu-meso-2-6-diaminopimeloyl-D-ala-D-ala  (cytosol)
   Genes: 2042045_._3_._peg_._157

6. UDP-N-acetyl-D-glucosamine:N-acetyl-alpha-D-muramyl(oyl-L-Ala-gamma-D-Glu-L-Lys-D-Ala-D-Ala)-diphosphoundecaprenol 4-beta-N-acetylglucosaminlytransferase, EC 2.4.1.227
   UDP-N-acetylglucosamine + MurAc(oyl-L-Ala-D-gamma-Glu-L-Lys-D-Ala-D-Ala)-diphospho- undecaprenol <-> UDP + Undecaprenyl-diphospho-N-acetylmuramoyl-(N-acetylglucosamine)-L-alanyl-gamma-D-glutamyl-L-lysyl-D-alanyl-D-alanine  (cytosol)
   Genes: 2042045_._3_._peg_._157

7. Undecaprenyl-diphospho-N-acetylmuramoyl-(N-acetylglucosamine)-L-alanyl-gamma-D-glutamyl-L-lysyl-D-alanyl-D-alanine:ammonia ligase (ADP-forming), EC 6.3.5.-
   ATP + NH3 + Undecaprenyl-diphospho-N-acetylmuramoyl-(N-acetylglucosamine)-L-alanyl-gamma-D-glutamyl-L-lysyl-D-alanyl-D-alanine -> ADP + Phosphate + H+ + Undecaprenyl-diphospho-N-acetylmuramoyl-(N-acetylglucosamine)-L-alanyl-D-isoglutaminyl-L-lysyl-D-alanyl-D-alanine  (cytosol)
   Genes: 2042045_._3_._peg_._580

Genes: 2042045_._3_._peg_._157, 2042045_._3_._peg_._155, 2042045_._3_._peg_._589, 2042045_._3_._peg_._580

Subsystem: Peptidoglycan biosynthesis